Sulfur cycle - Deinococcus taeanensis
KEGG pathway dtae01320
Organism: Deinococcus taeanensis (Prokaryotes > Bacteria > Deinococcota > Deinococcus)
Derived from the reference map by orthology, which does not show that the pathway is active here.
Class: Pathway map

Sulfur is one of the six most common chemical elements CHNOPS that constitute living organisms. This map shows a biogeochemical cycle of sulfur compounds and how different microorganisms are responsible for chemical transformations under different environments including atmospheric, hydrospheric and lithospheric environments. Details of chemical reactions and responsible enzymes are shown in map00920 for Sulfur metabolism. Here chemical transformations are represented by KEGG modules, including sulfur reduction from elemental sulfur to hydrogen sulfide by sulfur-reducing bacteria and archaea, sulfide oxidation from hydrogen sulfide to elemental sulfur by sulfur-oxidizing phototrophs, sulfur oxidataion from thiosulfate to sulfate by sulfur-oxidizing chemotrophs, dissimilatory sulfate reduction by sulfate-reducing bacteria and archaea, and assimilatory sulfate reduction by both prokaryotes and eukaryotes excluding animals.

Assimilatory sulfate reduction, sulfate => H2S (module M00176, complete in this genome)
1) Sulfate => Adenylyl sulfate. ATP + Sulfate <=> Diphosphate + Adenylyl sulfate (R00529, EC 2.7.7.4). Catalysed by sulfate adenylyltransferase: sat (LAJ19_04770).
2) Adenylyl sulfate => 3'-Phosphoadenylyl sulfate. ATP + Adenylyl sulfate <=> ADP + 3'-Phosphoadenylyl sulfate (R00509, EC 2.7.1.25). Catalysed by adenylylsulfate kinase: cysC (LAJ19_04780).
3) 3'-Phosphoadenylyl sulfate => Sulfite. Thioredoxin + 3'-Phosphoadenylyl sulfate <=> Thioredoxin disulfide + Sulfite + Adenosine 3',5'-bisphosphate (R02021, EC 1.8.4.8). Catalysed by phosphoadenosine phosphosulfate reductase: LAJ19_04775.
4) Sulfite => Hydrogen sulfide. Hydrogen sulfide + 6 Oxidized ferredoxin + 3 H2O <=> Sulfite + 6 Reduced ferredoxin + 6 H+ (R00859, EC 1.8.7.1). Catalysed by sulfite reductase (ferredoxin): LAJ19_04785.

Further reactions
- Hydrogen sulfide => L-Cysteine. O-Acetyl-L-serine + Hydrogen sulfide <=> L-Cysteine + Acetate (R00897, EC 2.5.1.47). Catalysed by cysteine synthase: cysK (LAJ19_04155).

Modules complete in this genome
- Assimilatory sulfate reduction, sulfate => H2S (M00176)
